A KEGG organism pathway
Organism: Bradyrhizobium lupini (Prokaryotes > Bacteria > Alphaproteobacteria > Bradyrhizobium)
The steps and any description are KEGG's general ones. This genome's genes are matched to them by orthology.
Only part of this genome's gene assignments is listed here. (part 5 of 5)

Further reactions:
* (Indol-3-yl)acetamide <=> Indole-3-acetate. (Indol-3-yl)acetamide + H2O <=> Indole-3-acetate + Ammonia (R03096, EC 3.5.1.4, 3.5.1.-). Catalysed by amidase: AB3L03_19375; indoleacetamide hydrolase: iaaH (AB3L03_22120).
* (Indol-3-yl)acetamide <=> 3-Indoleacetonitrile. (Indol-3-yl)acetamide <=> 3-Indoleacetonitrile + H2O (R04020, EC 4.2.1.84). Catalysed by nitrile hydratase subunit alpha: nthA (AB3L03_37630); nitrile hydratase subunit beta: nthB (AB3L03_37635).
* Phenylacetyl-CoA <=> Phenylacetic acid. Phenylacetyl-CoA + H2O <=> Phenylacetic acid + CoA (R09840, EC 3.1.2.-). Catalysed by acyl-CoA thioesterase: paaI (AB3L03_07160).
* 3-Oxoadipate <=> 2-Maleylacetate. 3-Oxoadipate + NAD+ <=> 2-Maleylacetate + NADH + H+ (R02988, EC 1.3.1.32). Catalysed by maleylacetate reductase: AB3L03_05255, AB3L03_15935.
* 3-Oxoadipate <=> 2-Maleylacetate. 3-Oxoadipate + NADP+ <=> 2-Maleylacetate + NADPH + H+ (R02989, EC 1.3.1.32). Catalysed by maleylacetate reductase: AB3L03_05255, AB3L03_15935.
* L-Formylkynurenine <=> Formylanthranilate. L-Formylkynurenine + H2O <=> Formylanthranilate + L-Alanine (R03936, EC 3.7.1.3). Catalysed by kynureninase: kynU.
* Anthranilate <=> L-Kynurenine. L-Kynurenine + H2O <=> Anthranilate + L-Alanine (R00987, EC 3.7.1.3). Catalysed by kynureninase: kynU.
* 3-Hydroxyanthranilate <=> Cinnavalininate. 2 3-Hydroxyanthranilate + 4 Oxygen <=> Cinnavalininate + 2 Superoxide + 2 Hydrogen peroxide + 2 H+ (R02670, EC 1.11.1.21, 1.11.1.6). Catalysed by catalase: AB3L03_25720, AB3L03_32550; catalase-peroxidase: katG.
* Nicotinate D-ribonucleotide <=> Nicotinate. Nicotinate D-ribonucleotide + Diphosphate + ADP + Orthophosphate <=> Nicotinate + 5-Phospho-alpha-D-ribose 1-diphosphate + ATP + H2O + H+ (R01724, EC 6.3.4.21). Catalysed by nicotinate phosphoribosyltransferase: pncB (AB3L03_10360).
* Nicotinate <=> Nicotinamide. Nicotinamide + H2O <=> Nicotinate + Ammonia (R01268, EC 3.5.1.19). Catalysed by nicotinamidase/pyrazinamidase: pncA (AB3L03_17425), pncA (AB3L03_37390).
* Nicotinate D-ribonucleotide <=> Deamino-NAD+. Deamino-NAD+ + H2O <=> AMP + Nicotinate D-ribonucleotide (R03004, EC 3.6.1.22, 3.6.1.9). Catalysed by NAD+ diphosphatase: nudC (AB3L03_19880); nucleoside triphosphate diphosphatase: mazG.
* Nicotinate D-ribonucleotide <=> Nicotinate D-ribonucleoside. Nicotinate D-ribonucleotide + H2O <=> Nicotinate D-ribonucleoside + Orthophosphate (R03346, EC 3.1.3.5). Catalysed by 5'/3'-nucleotidase: surE.
* dGDP <=> dGTP. dGTP + Pyruvate <=> dGDP + Phosphoenolpyruvate (R01858, EC 2.7.1.40). Catalysed by pyruvate kinase: pyk.
* dGDP <=> dGMP. ATP + dGMP <=> ADP + dGDP (R02090, EC 2.7.4.8). Catalysed by guanylate kinase: gmk.
* dCDP <=> dCMP. ATP + dCMP <=> ADP + dCDP (R01665, EC 2.7.4.25). Catalysed by CMP/dCMP kinase: cmk.
* L-Alanine <=> Pyruvate. L-Alanine + NAD+ + H2O <=> Pyruvate + Ammonia + NADH + H+ (R00396, EC 1.4.1.1). Catalysed by alanine dehydrogenase: ald (AB3L03_12455).
* L-Alanine <=> D-Alanine (R00401, EC 5.1.1.1). Catalysed by alanine racemase: alr (AB3L03_02735).
* Formate <=> CO2. Formate + NAD+ <=> H+ + CO2 + NADH (R00519, EC 1.17.1.9). Catalysed by formate dehydrogenase major subunit: fdhF (AB3L03_10410).
* Formyl-CoA + Oxalate <=> Oxalyl-CoA + Formate. Formyl-CoA + Oxalate <=> Formate + Oxalyl-CoA (R07290, EC 2.8.3.16). Catalysed by formyl-CoA transferase: frc (AB3L03_05880).
* 4-Guanidinobutanamide <=> 4-Guanidinobutanoate. 4-Guanidinobutanamide + H2O <=> 4-Guanidinobutanoate + Ammonia (R03180, EC 3.5.1.4). Catalysed by amidase: AB3L03_19375.
* L-Arginine <=> 5-Guanidino-2-oxopentanoate. L-Arginine + Pyruvate <=> 5-Guanidino-2-oxopentanoate + L-Alanine (R08197, EC 2.6.1.84). Catalysed by arginine:pyruvate transaminase: AB3L03_11755.
* Indole <=> L-Tryptophan. L-Serine + Indole <=> L-Tryptophan + H2O (R00674, EC 4.2.1.20). Catalysed by tryptophan synthase alpha chain: trpA.
* Pyridoxal phosphate <=> Pyridoxamine phosphate. Pyridoxamine phosphate + H2O + Oxygen <=> Pyridoxal phosphate + Ammonia + Hydrogen peroxide (R00277, EC 1.4.3.5). Catalysed by pyridoxamine 5'-phosphate oxidase: pdxH.
* Pyridoxamine phosphate <=> Pyridoxamine. ATP + Pyridoxamine <=> ADP + Pyridoxamine phosphate (R02493, EC 2.7.1.35). Catalysed by pyridoxine kinase: pdxY.
* D-Glucono-1,5-lactone <=> beta-D-Glucose. beta-D-Glucose + NAD+ <=> D-Glucono-1,5-lactone + NADH + H+ (R01520, EC 1.1.1.47). Catalysed by glucose 1-dehydrogenase: AB3L03_24115.
* D-Glucono-1,5-lactone <=> beta-D-Glucose. beta-D-Glucose + NADP+ <=> D-Glucono-1,5-lactone + NADPH + H+ (R01521, EC 1.1.1.47). Catalysed by glucose 1-dehydrogenase: AB3L03_24115.
* dTTP <=> dTMP. dTTP + H2O <=> dTMP + Diphosphate (R11323, EC 3.6.1.9). Catalysed by nucleoside triphosphate diphosphatase: mazG.
* Thymidine <=> dTMP. dTMP + H2O <=> Thymidine + Orthophosphate (R01569, EC 3.1.3.5, 3.1.3.89). Catalysed by 5'/3'-nucleotidase: surE; 5'-nucleotidase: AB3L03_08935.
* 7,8-Diaminononanoate <=> 8-Amino-7-(carboxyamino)nonanoate. 7,8-Diaminononanoate + CO2 <=> 8-Amino-7-(carboxyamino)nonanoate (R12933, EC 6.3.3.3). Catalysed by dethiobiotin synthetase: bioD.
* Pimeloyl-CoA <=> 6-Carboxyhex-2-enoyl-CoA. Pimeloyl-CoA + NAD+ <=> 6-Carboxyhex-2-enoyl-CoA + NADH + H+ (R05311, EC 1.3.1.62). Catalysed by pimeloyl-CoA dehydrogenase small subunit: pimD (AB3L03_13985).
* Biotin <=> Biotinyl-5'-AMP. ATP + Biotin <=> Diphosphate + Biotinyl-5'-AMP (R01074, EC 6.3.4.15). Catalysed by BirA family transcriptional regulator, biotin operon repressor / biotin---[acetyl-CoA-carboxylase] ligase: AB3L03_36005.
* Biotinyl-5'-AMP <=> Holo-[carboxylase]. Biotinyl-5'-AMP + Apo-[carboxylase] <=> AMP + Holo-[carboxylase] (R05145, EC 6.3.4.15). Catalysed by BirA family transcriptional regulator, biotin operon repressor / biotin---[acetyl-CoA-carboxylase] ligase: AB3L03_36005.
* Urea <=> HCO3-. Urea + 2 H2O <=> HCO3- + 2 Ammonia (R13420, EC 3.5.1.5). Catalysed by urease subunit alpha: ureC (AB3L03_13735).
* Starch <=> Dextrin. Starch <=> Dextrin + Maltose (R02112, EC 3.2.1.1). Catalysed by maltose alpha-D-glucosyltransferase / alpha-amylase: AB3L03_16435.
* Maltodextrin <=> Maltose. Maltodextrin + H2O <=> Maltose (R11262, EC 3.2.1.1). Catalysed by maltose alpha-D-glucosyltransferase / alpha-amylase: AB3L03_16435.
* Maltose <=> alpha,alpha-Trehalose (R01557, EC 5.4.99.16). Catalysed by maltose alpha-D-glucosyltransferase / alpha-amylase: AB3L03_16435.
* Maltose <=> D-Glucose. Amylose + n D-Glucose <=> n Maltose (R05196, EC 2.4.1.25). Catalysed by 4-alpha-glucanotransferase: malQ.
* Reduced FMN <=> Dimethylbenzimidazole. Reduced FMN + Oxygen <=> Dimethylbenzimidazole + D-Erythrose 4-phosphate + H2O (R09083, EC 1.13.11.79). Catalysed by 5,6-dimethylbenzimidazole synthase: bluB (AB3L03_05525).
* 2-Hydroxyhepta-2,4-dienedioate <=> 2,4-Dihydroxyhept-2-enedioate. 2-Hydroxyhepta-2,4-dienedioate + H2O <=> 2,4-Dihydroxyhept-2-enedioate (R06897, EC 4.2.1.-). Catalysed by 2-oxo-hept-3-ene-1,7-dioate hydratase: hpaH (AB3L03_06820), hpaH (AB3L03_20460).
* 2-Oxohept-3-enedioate <=> 2,4-Dihydroxyhept-2-enedioate. 2-Oxohept-3-enedioate + H2O <=> 2,4-Dihydroxyhept-2-enedioate (R04132, EC 4.2.1.-). Catalysed by 2-oxo-hept-3-ene-1,7-dioate hydratase: hpaH.
* Formaldehyde <=> S-(Hydroxymethyl)glutathione. Glutathione + Formaldehyde <=> S-(Hydroxymethyl)glutathione (R06982, EC 4.4.1.22). Catalysed by S-(hydroxymethyl)glutathione synthase: gfa (AB3L03_27990).
* S-(Hydroxymethyl)glutathione <=> S-Formylglutathione. S-(Hydroxymethyl)glutathione + NAD+ <=> S-Formylglutathione + NADH + H+ (R06983, EC 1.1.1.284). Catalysed by S-(hydroxymethyl)glutathione dehydrogenase / alcohol dehydrogenase: AB3L03_14425.
* S-Formylglutathione <=> Formate. S-Formylglutathione + H2O <=> Formate + Glutathione (R00527, EC 3.1.2.12). Catalysed by S-formylglutathione hydrolase: fghA (AB3L03_28140).
* 5-Oxoproline <=> L-Glutamate. ATP + 5-Oxoproline + 2 H2O <=> ADP + Orthophosphate + L-Glutamate (R00251, EC 3.5.2.9). Catalysed by 5-oxoprolinase (ATP-hydrolysing) subunit A: pxpA (AB3L03_37290).
* Propanoate <=> Propanoyl phosphate. ATP + Propanoate <=> ADP + Propanoyl phosphate (R01353, EC 2.7.2.1). Catalysed by acetate kinase: AB3L03_09130.
* 4-Aminobutyraldehyde <=> 4-Aminobutanoate. 4-Aminobutyraldehyde + NADP+ + H2O <=> 4-Aminobutanoate + NADPH + H+ (R01986, EC 1.2.1.3). Catalysed by aldehyde dehydrogenase (NAD+): AB3L03_22045.
* 4-Aminobutyraldehyde <=> 4-Aminobutanoate. 4-Aminobutyraldehyde + NAD+ + H2O <=> 4-Aminobutanoate + NADH + H+ (R02549, EC 1.2.1.3). Catalysed by aldehyde dehydrogenase (NAD+): AB3L03_22045.
* 3,4-Dihydroxymandelaldehyde <=> 3,4-Dihydroxyphenylethyleneglycol. 3,4-Dihydroxyphenylethyleneglycol + NAD+ <=> 3,4-Dihydroxymandelaldehyde + NADH + H+ (R04880, EC 1.1.1.1). Catalysed by S-(hydroxymethyl)glutathione dehydrogenase / alcohol dehydrogenase: AB3L03_14425.
* Creatinine <=> N-Methylhydantoin. Creatinine + H2O <=> N-Methylhydantoin + Ammonia (R02922, EC 3.5.4.21). Catalysed by cytosine/creatinine deaminase: AB3L03_03655.
* L-Glutamate 5-semialdehyde <=> L-Glutamate. L-Glutamate 5-semialdehyde + NAD+ + H2O <=> L-Glutamate + NADH + H+ (R00245, EC 1.2.1.88). Catalysed by RHH-type transcriptional regulator, proline utilization regulon repressor / proline dehydrogenase / delta 1-pyrroline-5-carboxylate dehydrogenase: putA.
* Parapyruvate <=> Pyruvate. Parapyruvate <=> 2 Pyruvate (R00008, EC 4.1.3.17). Catalysed by 4-hydroxy-4-methyl-2-oxoglutarate aldolase: AB3L03_03675.
* sn-Glycerol 3-phosphate <=> Glycerol. ATP + Glycerol <=> ADP + sn-Glycerol 3-phosphate (R00847, EC 2.7.1.30). Catalysed by glycerol kinase: glpK (AB3L03_13975).
* sn-Glycerol 3-phosphate <=> 1-Acyl-sn-glycerol 3-phosphate. Acyl phosphate + sn-Glycerol 3-phosphate <=> 1-Acyl-sn-glycerol 3-phosphate + Orthophosphate (R12241, EC 2.3.1.275). Catalysed by acyl phosphate:glycerol-3-phosphate acyltransferase: plsY (AB3L03_35090), plsY (AB3L03_35185).
* 1,2-Diacyl-sn-glycerol <=> Phosphatidate. ATP + 1,2-Diacyl-sn-glycerol <=> ADP + Phosphatidate (R02240, EC 2.7.1.107). Catalysed by diacylglycerol kinase (ATP): AB3L03_03985.
* Phosphatidylethanolamine <=> Phosphatidate. Phosphatidylethanolamine + H2O <=> Ethanolamine + Phosphatidate (R02051, EC 3.1.4.4). Catalysed by phospholipase D1/2: AB3L03_37475.
* Ethanolamine <=> Acetaldehyde. Ethanolamine <=> Acetaldehyde + Ammonia (R00749, EC 4.3.1.7). Catalysed by ethanolamine ammonia-lyase small subunit: eutC (AB3L03_06710).
* CDP-diacylglycerol <=> Phosphatidylglycerophosphate. CDP-diacylglycerol + sn-Glycerol 3-phosphate <=> CMP + Phosphatidylglycerophosphate (R01801, EC 2.7.8.5). Catalysed by CDP-diacylglycerol---glycerol-3-phosphate 3-phosphatidyltransferase: pgsA (AB3L03_22675).
* CDP-diacylglycerol + Phosphatidylglycerol <=> Cardiolipin. Phosphatidylglycerol + CDP-diacylglycerol <=> Cardiolipin + CMP (R02030, EC 2.7.8.41). Catalysed by cardiolipin synthase (CMP-forming): AB3L03_02340.
* D-Glucose 6-phosphate <=> D-Glucose. ATP + D-Glucose <=> ADP + D-Glucose 6-phosphate (R00299, EC 2.7.1.2). Catalysed by glucokinase: glk.
* Glutathione disulfide <=> Glutathione. 2 Glutathione + NADP+ <=> Glutathione disulfide + NADPH + H+ (R00115, EC 1.8.1.7). Catalysed by glutathione reductase (NADPH): gor (AB3L03_04085).
* L-Fucono-1,5-lactone <=> L-Fuconate. L-Fucono-1,5-lactone + H2O <=> L-Fuconate (R10689, EC 3.1.1.120). Catalysed by L-fucono-1,5-lactonase: AB3L03_15285.
* Peptide <=> L-Proline. Peptide + H2O <=> L-Proline + Peptide (R00135, EC 3.4.11.5). Catalysed by proline iminopeptidase: pip (AB3L03_25545).
* 4-Carboxy-4-hydroxy-2-oxoadipate <=> Oxaloacetate. 4-Carboxy-4-hydroxy-2-oxoadipate <=> Oxaloacetate + Pyruvate (R00350, EC 4.1.3.17). Catalysed by 4-hydroxy-4-methyl-2-oxoglutarate aldolase: AB3L03_03675.
* 4-Hydroxy-2-oxoglutarate <=> Glyoxylate. 4-Hydroxy-2-oxoglutarate <=> Pyruvate + Glyoxylate (R00470, EC 4.1.3.42). Catalysed by 2-dehydro-3-deoxyphosphogluconate aldolase / (4S)-4-hydroxy-2-oxoglutarate aldolase: eda.
* Formamide <=> Ammonia. Formamide + H2O <=> Formate + Ammonia (R00524, EC 3.5.1.49). Catalysed by formamidase: fmdA (AB3L03_16070).
* L-Asparagine <=> L-Aspartate. ATP + L-Aspartate + L-Glutamine + H2O <=> AMP + Diphosphate + L-Asparagine + L-Glutamate (R00578, EC 6.3.5.4). Catalysed by asparagine synthase (glutamine-hydrolysing): asnB (AB3L03_29840).
* ITP <=> IMP. ITP + H2O <=> IMP + Diphosphate (R00720, EC 3.6.1.66). Catalysed by XTP/dITP diphosphohydrolase: rdgB; nucleoside triphosphate diphosphatase: mazG.
* ITP <=> IDP. ATP + IDP <=> ADP + ITP (R00722, EC 2.7.4.6). Catalysed by nucleoside-diphosphate kinase: ndk.
* Ethanol <=> Acetaldehyde. Ethanol + NAD+ <=> Acetaldehyde + NADH + H+ (R00754, EC 1.1.1.1). Catalysed by S-(hydroxymethyl)glutathione dehydrogenase / alcohol dehydrogenase: AB3L03_14425.
* Acyl-[acyl-carrier protein] <=> trans-2,3-Dehydroacyl-[acyl-carrier protein]. Acyl-[acyl-carrier protein] + NADP+ <=> trans-2,3-Dehydroacyl-[acyl-carrier protein] + NADPH + H+ (R01404, EC 1.3.1.10). Catalysed by enoyl-[acyl-carrier protein] reductase I: fabI.
* 5-Methylcytosine <=> Thymine. 5-Methylcytosine + H2O <=> Thymine + Ammonia (R01411, EC 3.5.4.1). Catalysed by cytosine/creatinine deaminase: AB3L03_03655.
* D-Xylose <=> D-Xylulose (R01432, EC 5.3.1.5). Catalysed by xylose isomerase: xylA.
* Cob(I)alamin <=> Cobamide coenzyme. ATP + Cob(I)alamin <=> Triphosphate + Cobamide coenzyme (R01492, EC 2.5.1.17). Catalysed by cob(I)alamin adenosyltransferase: cobO.
* Deoxycytidine <=> dCMP. dCMP + H2O <=> Deoxycytidine + Orthophosphate (R01664, EC 3.1.3.5, 3.1.3.89). Catalysed by 5'/3'-nucleotidase: surE; 5'-nucleotidase: AB3L03_08935.
* Pyridoxal <=> Pyridoxamine. Pyridoxamine + H2O + Oxygen <=> Pyridoxal + Ammonia + Hydrogen peroxide (R01710, EC 1.4.3.5). Catalysed by pyridoxamine 5'-phosphate oxidase: pdxH.
* Pyridoxal <=> Pyridoxine. Pyridoxine + Oxygen <=> Pyridoxal + Hydrogen peroxide (R01711, EC 1.4.3.5). Catalysed by pyridoxamine 5'-phosphate oxidase: pdxH.
* O-Acetyl-L-homoserine <=> L-Homoserine. Acetyl-CoA + L-Homoserine <=> CoA + O-Acetyl-L-homoserine (R01776, EC 2.3.1.31). Catalysed by homoserine O-succinyltransferase/O-acetyltransferase: AB3L03_19150.
* Imidazole-4-acetaldehyde <=> Imidazole-4-acetate. Imidazole-4-acetaldehyde + NAD+ + H2O <=> Imidazole-4-acetate + NADH + H+ (R04065, EC 1.2.1.3). Catalysed by aldehyde dehydrogenase (NAD+): AB3L03_22045.
* Nicotinamide-beta-riboside <=> Nicotinamide D-ribonucleotide. Nicotinamide D-ribonucleotide + H2O <=> Nicotinamide-beta-riboside + Orthophosphate (R02323, EC 3.1.3.5). Catalysed by 5'/3'-nucleotidase: surE.
* Nicotinamide D-ribonucleotide <=> NAD+. NAD+ + H2O <=> AMP + Nicotinamide D-ribonucleotide (R00103, EC 3.6.1.22, 3.6.1.9). Catalysed by NAD+ diphosphatase: nudC; nucleoside triphosphate diphosphatase: mazG.
* Deoxyuridine <=> dUMP. dUMP + H2O <=> Deoxyuridine + Orthophosphate (R02102, EC 3.1.3.5, 3.1.3.89). Catalysed by 5'/3'-nucleotidase: surE; 5'-nucleotidase: AB3L03_08935.
* (R)-S-Lactoylglutathione <=> Methylglyoxal. (R)-S-Lactoylglutathione <=> Glutathione + Methylglyoxal (R02530, EC 4.4.1.5). Catalysed by lactoylglutathione lyase: AB3L03_22585.
* (3R)-3-Hydroxyacyl-[acyl-carrier protein] <=> trans-2,3-Dehydroacyl-[acyl-carrier protein]. (3R)-3-Hydroxyacyl-[acyl-carrier protein] <=> trans-2,3-Dehydroacyl-[acyl-carrier protein] + H2O (R10208, EC 4.2.1.59). Catalysed by 3-hydroxyacyl-[acyl-carrier protein] dehydratase / trans-2-decenoyl-[acyl-carrier protein] isomerase: fabA.
* UDP-N-acetylmuramoyl-L-alanine <=> UDP-N-acetylmuramoyl-L-alanyl-D-glutamate. ATP + UDP-N-acetylmuramoyl-L-alanine + D-Glutamate <=> ADP + Orthophosphate + UDP-N-acetylmuramoyl-L-alanyl-D-glutamate (R02783, EC 6.3.2.9). Catalysed by UDP-N-acetylmuramoylalanine--D-glutamate ligase: murD (AB3L03_26260).
* UDP-N-acetylmuramoyl-L-alanyl-gamma-D-glutamyl-L-lysine <=> UDPMurNAc(oyl-L-Ala-D-gamma-Glu-L-Lys-D-Ala-D-Ala). ATP + UDP-N-acetylmuramoyl-L-alanyl-gamma-D-glutamyl-L-lysine + D-Alanyl-D-alanine <=> ADP + Orthophosphate + UDPMurNAc(oyl-L-Ala-D-gamma-Glu-L-Lys-D-Ala-D-Ala) (R04573, EC 6.3.2.10). Catalysed by UDP-N-acetylmuramoyl-tripeptide--D-alanyl-D-alanine ligase: murF.
* UDPMurNAc(oyl-L-Ala-D-gamma-Glu-L-Lys-D-Ala-D-Ala) <=> MurAc(oyl-L-Ala-D-gamma-Glu-L-Lys-D-Ala-D-Ala)-diphospho-undecaprenol. UDPMurNAc(oyl-L-Ala-D-gamma-Glu-L-Lys-D-Ala-D-Ala) + di-trans,poly-cis-Undecaprenyl phosphate <=> UMP + MurAc(oyl-L-Ala-D-gamma-Glu-L-Lys-D-Ala-D-Ala)-diphospho-undecaprenol (R05629, EC 2.7.8.13). Catalysed by phospho-N-acetylmuramoyl-pentapeptide-transferase: mraY.
* MurAc(oyl-L-Ala-D-gamma-Glu-L-Lys-D-Ala-D-Ala)-diphospho-undecaprenol <=> Undecaprenyl-diphospho-N-acetylmuramoyl-(N-acetylglucosamine)-L-alanyl-gamma-D-glutamyl-L-lysyl-D-alanyl-D-alanine. MurAc(oyl-L-Ala-D-gamma-Glu-L-Lys-D-Ala-D-Ala)-diphospho-undecaprenol + UDP-N-acetyl-alpha-D-glucosamine <=> Undecaprenyl-diphospho-N-acetylmuramoyl-(N-acetylglucosamine)-L-alanyl-gamma-D-glutamyl-L-lysyl-D-alanyl-D-alanine + UDP (R05662, EC 2.4.1.227). Catalysed by UDP-N-acetylglucosamine--N-acetylmuramyl-(pentapeptide) pyrophosphoryl-undecaprenol N-acetylglucosamine transferase: murG.
* XTP <=> Xanthosine 5'-phosphate. XTP + H2O <=> Xanthosine 5'-phosphate + Diphosphate (R02720, EC 3.6.1.66). Catalysed by XTP/dITP diphosphohydrolase: rdgB.
* Pantetheine <=> Pantetheine 4'-phosphate. ATP + Pantetheine <=> ADP + Pantetheine 4'-phosphate (R02971, EC 2.7.1.33). Catalysed by type I pantothenate kinase: coaA.
* UDP-N-acetylmuramoyl-L-alanine <=> UDP-N-acetylmuramate. ATP + UDP-N-acetylmuramate + L-Alanine <=> ADP + Orthophosphate + UDP-N-acetylmuramoyl-L-alanine (R03193, EC 6.3.2.8). Catalysed by UDP-N-acetylmuramate--alanine ligase: murC (AB3L03_26275).
* 4-Trimethylammoniobutanal <=> 4-Trimethylammoniobutanoate. 4-Trimethylammoniobutanal + NAD+ + H2O <=> 4-Trimethylammoniobutanoate + NADH + H+ (R03283, EC 1.2.1.3). Catalysed by aldehyde dehydrogenase (NAD+): AB3L03_22045.
* 3-Carboxy-cis,cis-muconate <=> 3,4-Dihydroxybenzoate. 3,4-Dihydroxybenzoate + Oxygen <=> 3-Carboxy-cis,cis-muconate (R01631, EC 1.13.11.3). Catalysed by protocatechuate 3,4-dioxygenase, alpha subunit: pcaG (AB3L03_10345), pcaG (AB3L03_16290).
* 3'-AMP <=> Adenosine. 3'-AMP + H2O <=> Adenosine + Orthophosphate (R01562, EC 3.1.3.6). Catalysed by 5'/3'-nucleotidase: surE.
* 3'-UMP <=> Uridine. 3'-UMP + H2O <=> Uridine + Orthophosphate (R01877, EC 3.1.3.6). Catalysed by 5'/3'-nucleotidase: surE.
* Cyanate <=> Carbamate. Cyanate + H+ + HCO3- <=> CO2 + Carbamate (R03546, EC 4.2.1.104). Catalysed by cyanate lyase: cynS (AB3L03_31190).
* Carbamate <=> Carbamoyl phosphate. ATP + Carbamate <=> ADP + Carbamoyl phosphate (R01395, EC 6.3.5.5). Catalysed by carbamoyl-phosphate synthase large subunit: carB; carbamoyl-phosphate synthase small subunit: carA.
* D-Allose 6-phosphate <=> D-Allulose 6-phosphate (R09030, EC 5.3.1.6). Catalysed by ribose 5-phosphate isomerase B: rpiB.
* Glutaminyl-tRNA <=> L-Glutamyl-tRNA(Gln). Glutaminyl-tRNA + L-Glutamate + Orthophosphate + ADP <=> L-Glutamyl-tRNA(Gln) + L-Glutamine + ATP + H2O (R03905, EC 6.3.5.7). Catalysed by aspartyl-tRNA(Asn)/glutamyl-tRNA(Gln) amidotransferase subunit B: gatB (AB3L03_35265); aspartyl-tRNA(Asn)/glutamyl-tRNA(Gln) amidotransferase subunit C: gatC (AB3L03_35245).
* 3'-CMP <=> Cytidine. 3'-CMP + H2O <=> Cytidine + Orthophosphate (R02370, EC 3.1.3.6). Catalysed by 5'/3'-nucleotidase: surE.
* 3-Hydroxyisovaleryl-CoA <=> 3-Methylcrotonyl-CoA. 3-Hydroxyisovaleryl-CoA <=> 3-Methylcrotonyl-CoA + H2O (R04137, EC 4.2.1.17). Catalysed by enoyl-CoA hydratase: AB3L03_06530.
* (2S,3S)-3-Hydroxy-2-methylbutanoyl-CoA <=> 2-Methylbut-2-enoyl-CoA. (2S,3S)-3-Hydroxy-2-methylbutanoyl-CoA <=> 2-Methylbut-2-enoyl-CoA + H2O (R04204, EC 4.2.1.17). Catalysed by enoyl-CoA hydratase: AB3L03_06530.
* 2-Methylbut-2-enoyl-CoA <=> (S)-2-Methylbutanoyl-CoA. (S)-2-Methylbutanoyl-CoA + Acceptor <=> 2-Methylbut-2-enoyl-CoA + Reduced acceptor (R03172, EC 1.3.8.7). Catalysed by acyl-CoA dehydrogenase: AB3L03_06960, AB3L03_16000, AB3L03_25325.
* O-1-Alk-1-enyl-2-acyl-sn-glycero-3-phosphoethanolamine <=> 2-Acyl-1-(1-alkenyl)-sn-glycero-3-phosphate. O-1-Alk-1-enyl-2-acyl-sn-glycero-3-phosphoethanolamine + H2O <=> 2-Acyl-1-(1-alkenyl)-sn-glycero-3-phosphate + Ethanolamine (R07385, EC 3.1.4.4). Catalysed by phospholipase D1/2: AB3L03_37475.
* 4-Carboxy-4-hydroxy-2-oxoadipate <=> (1E)-4-Oxobut-1-ene-1,2,4-tricarboxylate. 4-Carboxy-4-hydroxy-2-oxoadipate <=> (1E)-4-Oxobut-1-ene-1,2,4-tricarboxylate + H2O (R04478, EC 4.2.1.83). Catalysed by 4-oxalomesaconate hydratase: AB3L03_03680.
* Cortolone <=> Tetrahydrocortisone. Cortolone + NAD+ <=> Tetrahydrocortisone + NADH + H+ (R04831, EC 1.1.1.53). Catalysed by 3alpha(or 20beta)-hydroxysteroid dehydrogenase: AB3L03_11070.
* Cortol <=> Urocortisol. Cortol + NAD+ <=> Urocortisol + NADH + H+ (R04834, EC 1.1.1.53). Catalysed by 3alpha(or 20beta)-hydroxysteroid dehydrogenase: AB3L03_11070.
* Pregnanediol <=> Pregnanolone. Pregnanediol + NAD+ <=> Pregnanolone + NADH + H+ (R04847, EC 1.1.1.53). Catalysed by 3alpha(or 20beta)-hydroxysteroid dehydrogenase: AB3L03_11070.
* 5-Hydroxyindoleacetaldehyde <=> 5-Hydroxyindoleacetate. 5-Hydroxyindoleacetaldehyde + NAD+ + H2O <=> 5-Hydroxyindoleacetate + H+ + NADH (R04903, EC 1.2.1.3). Catalysed by aldehyde dehydrogenase (NAD+): AB3L03_22045.
* L-Selenocystathionine <=> Selenohomocysteine. L-Selenocystathionine + H2O <=> Selenohomocysteine + Ammonia + Pyruvate (R04941, EC 4.4.1.13). Catalysed by cysteine-S-conjugate beta-lyase: metC.
* Selenohomocysteine <=> L-Selenomethionine. Selenohomocysteine + 5-Methyltetrahydropteroyltri-L-glutamate <=> L-Selenomethionine + Tetrahydropteroyltri-L-glutamate (R09365, EC 2.1.1.13). Catalysed by 5-methyltetrahydrofolate--homocysteine methyltransferase: metH.
* L-Selenomethionine <=> Selenomethionyl-tRNA(Met). ATP + L-Selenomethionine + tRNA(Met) <=> AMP + Diphosphate + Selenomethionyl-tRNA(Met) (R04773, EC 6.1.1.10). Catalysed by methionyl-tRNA synthetase: metG (AB3L03_37530).
* Guanosine 3'-phosphate <=> Guanosine. Guanosine 3'-phosphate + H2O <=> Guanosine + Orthophosphate (R02148, EC 3.1.3.6). Catalysed by 5'/3'-nucleotidase: surE.
* trans-3-Chloroacrylic acid <=> trans-3-Chloroallyl aldehyde. trans-3-Chloroallyl aldehyde + H2O <=> trans-3-Chloroacrylic acid + 2 H+ (R05237, EC 1.2.1.3). Catalysed by aldehyde dehydrogenase (NAD+): AB3L03_22045.
* trans-3-Chloroallyl aldehyde <=> trans-3-Chloro-2-propene-1-ol. trans-3-Chloro-2-propene-1-ol + NAD+ <=> trans-3-Chloroallyl aldehyde + NADH + H+ (R05233, EC 1.1.1.1). Catalysed by S-(hydroxymethyl)glutathione dehydrogenase / alcohol dehydrogenase: AB3L03_14425.
* cis-3-Chloroacrylic acid <=> cis-3-Chloroallyl aldehyde. cis-3-Chloroallyl aldehyde + H2O <=> cis-3-Chloroacrylic acid + 2 H+ (R05238, EC 1.2.1.3). Catalysed by aldehyde dehydrogenase (NAD+): AB3L03_22045.
* cis-3-Chloroallyl aldehyde <=> cis-3-Chloro-2-propene-1-ol. cis-3-Chloro-2-propene-1-ol + NAD+ <=> cis-3-Chloroallyl aldehyde + NADH + H+ (R05234, EC 1.1.1.1). Catalysed by S-(hydroxymethyl)glutathione dehydrogenase / alcohol dehydrogenase: AB3L03_14425.
* Chloroacetic acid <=> Chloroacetaldehyde. Chloroacetaldehyde + NAD+ + H2O <=> Chloroacetic acid + NADH + H+ (R05286, EC 1.2.1.3). Catalysed by aldehyde dehydrogenase (NAD+): AB3L03_22045.
* Chloroacetic acid <=> Glycolate. Chloroacetic acid + H2O <=> Glycolate + Hydrochloric acid (R05287, EC 3.8.1.2). Catalysed by 2-haloacid dehalogenase: AB3L03_00830.
* 2-Chloromaleylacetate <=> 2-Maleylacetate. 2-Chloromaleylacetate + NADH <=> 2-Maleylacetate + NAD+ + Cl- (R05355, EC 1.3.1.32). Catalysed by maleylacetate reductase: AB3L03_05255, AB3L03_15935.
* cis-2-Chloro-4-carboxymethylenebut-2-en-1,4-olide <=> 2-Chloromaleylacetate. cis-2-Chloro-4-carboxymethylenebut-2-en-1,4-olide + H2O <=> 2-Chloromaleylacetate (R05511, EC 3.1.1.45). Catalysed by carboxymethylenebutenolidase: AB3L03_16615.
* Cobalt-precorrin 3 <=> Cobalt-precorrin 4. Cobalt-precorrin 3 + S-Adenosyl-L-methionine <=> Cobalt-precorrin 4 + S-Adenosyl-L-homocysteine (R05809, EC 2.1.1.131). Catalysed by precorrin-3B C17-methyltransferase / cobalt-factor III methyltransferase: cobJ.
* 4-Fluoromuconolactone <=> 2-Maleylacetate. 4-Fluoromuconolactone + H2O <=> 2-Maleylacetate + Hydrofluoric acid (R08121, EC 3.1.1.45). Catalysed by carboxymethylenebutenolidase: AB3L03_16615.
* (S)-2-Aminobutanoate <=> gamma-L-Glutamyl-L-2-aminobutyrate. ATP + L-Glutamate + (S)-2-Aminobutanoate <=> ADP + Orthophosphate + gamma-L-Glutamyl-L-2-aminobutyrate (R10993, EC 6.3.2.2). Catalysed by glutamate---cysteine ligase: AB3L03_14855.
* gamma-L-Glutamyl-L-2-aminobutyrate <=> Ophthalmate. ATP + gamma-L-Glutamyl-L-2-aminobutyrate + Glycine <=> ADP + Orthophosphate + Ophthalmate (R10994, EC 6.3.2.3). Catalysed by glutathione synthase: AB3L03_11775.
* H. pylori KDO2-lipid IVA <=> Stearoyl-KDO2-lipid IVA. Octadecanoyl-[acyl-carrier protein] + H. pylori KDO2-lipid IVA <=> Stearoyl-KDO2-lipid IVA + Acyl-carrier protein (R12193, EC 2.3.1.-). Catalysed by Kdo2-lipid IVA lauroyltransferase/acyltransferase: AB3L03_03875.
* Acyl-[acyl-carrier protein] <=> Acyl phosphate. Acyl-[acyl-carrier protein] + Orthophosphate <=> Acyl phosphate + Acyl-carrier protein (R12240, EC 2.3.1.274). Catalysed by phosphate acyltransferase: plsX (AB3L03_35565).
* Acyl-[acyl-carrier protein] + Malonyl-[acyl-carrier protein] <=> 3-Oxoacyl-[acyl-carrier protein] + CO2 + Acyl-carrier protein (R02768, EC 2.3.1.179, 2.3.1.41). Catalysed by 3-oxoacyl-[acyl-carrier-protein] synthase I: fabB; 3-oxoacyl-[acyl-carrier-protein] synthase II: fabF.

Other genes on the map:
* ccoN (AB3L03_07760): cytochrome c oxidase cbb3-type subunit I [K00404; EC 7.1.1.9]
* ccoO (AB3L03_07755): cytochrome c oxidase cbb3-type subunit II [K00405]
* ccoP (AB3L03_07745): cytochrome c oxidase cbb3-type subunit III [K00406]
* petA (AB3L03_09270): ubiquinol-cytochrome c reductase iron-sulfur subunit [K00411; EC 7.1.1.8]
* atpA (AB3L03_18590): F-type H+/Na+-transporting ATPase subunit alpha [K02111; EC 7.1.2.2, 7.2.2.1]
* atpD (AB3L03_18600): F-type H+/Na+-transporting ATPase subunit beta [K02112; EC 7.1.2.2, 7.2.2.1]
* ctaD (AB3L03_14815): cytochrome c oxidase subunit I [K02274; EC 7.1.1.9]
* coxB (AB3L03_14820): cytochrome c oxidase subunit II [K02275; EC 7.1.1.9]
* coxB (AB3L03_27545): cytochrome c oxidase subunit II [K02275; EC 7.1.1.9]
* coxB (AB3L03_32610): cytochrome c oxidase subunit II [K02275; EC 7.1.1.9]
* cyoD (AB3L03_07970): cytochrome o ubiquinol oxidase subunit IV [K02300]
* cyoD (AB3L03_19600): cytochrome o ubiquinol oxidase subunit IV [K02300]
* AB3L03_09715: 2Fe-2S iron-sulfur cluster-binding protein [K03863]
* pbpC (AB3L03_00335): penicillin-binding protein 1C [K05367; EC 2.4.99.28]

This pathway is Metabolic pathways - Bradyrhizobium lupini.
KEGG pathway blup01100

Modules complete in this genome:
* Valine/isoleucine biosynthesis, pyruvate => valine / 2-oxobutanoate => isoleucine (M00019)
* Cysteine biosynthesis, serine => cysteine (M00021)
* Shikimate pathway, phosphoenolpyruvate + erythrose-4P => chorismate (M00022)
* De novo purine biosynthesis, PRPP + glutamine => IMP (M00048)
* Adenine ribonucleotide biosynthesis, IMP => ADP,ATP (M00049)
* Pyrimidine ribonucleotide biosynthesis, UMP => UDP/UTP,CDP/CTP (M00052)
* Cytochrome c oxidase, cbb3-type (M00156)
* Polyamine biosynthesis, arginine => ornithine => putrescine (M00134)
* Citrate cycle, first carbon oxidation, oxaloacetate => 2-oxoglutarate (M00010)
* Glycolysis, core module involving three-carbon compounds (M00002)
* Gluconeogenesis, oxaloacetate => fructose-6P (M00003)
* Glutathione biosynthesis, glutamate => glutathione (M00118)
* Pantothenate biosynthesis, valine/L-aspartate => pantothenate (M00119)
* Lysine biosynthesis, succinyl-DAP pathway, aspartate => lysine (M00016)
* Coenzyme A biosynthesis, pantothenate => CoA (M00120)
* Assimilatory sulfate reduction, sulfate => H2S (M00176)
* Cytochrome c oxidase, prokaryotes (M00155)
* UDP-Glc biosynthesis, Glc => UDP-Glc (M00549)
* Glycine cleavage system (M00621)
* Assimilatory nitrate reduction, nitrate => ammonia (M00531)
* Sulfur oxidation, SOX system, thiosulfate => sulfate (M00595)
* Trehalose biosynthesis, D-glucose-1P => trehalose (M00565)
* Isoleucine biosynthesis, threonine => 2-oxobutanoate => isoleucine (M00570)
* F-type ATPase, prokaryotes and chloroplasts (M00157)
* Phosphate acetyltransferase-acetate kinase pathway, acetyl-CoA => acetate (M00579)
* Leucine biosynthesis, 2-oxoisovalerate => 2-oxoisocaproate (M00432)
* Fatty acid biosynthesis, elongation (M00083)
* beta-Oxidation (M00087)
* Phosphatidylcholine (PC) biosynthesis, PE => PC (M00091)
* dTDP-L-Rha biosynthesis, Glc-1P => dTDP-L-Rha (M00793)
* Glycogen biosynthesis, glucose-1P => glycogen/starch (M00854)
* Proline degradation, proline => glutamate (M00970)
* UDP-GlcNAc biosynthesis, prokaryotes, Fru-6P => UDP-GlcNAc (M00909)
* UDP-MurNAc biosynthesis, Fru-6P => UDP-MurNAc (M00995)
* PreQ1 biosynthesis, GTP => 7-Aminomethyl-7-deazaguanine (M00988)
* UDP-ManNAcA biosynthesis, UDP-GlcNAc => UDP-ManNAcA (M01014)
* GDP-Man biosynthesis, Fru-6P => GDP-Man (M01000)
